Pathway: Carbon metabolism - Mycolicibacterium brumae
KEGG pathway mbrm01200
Organism: Mycolicibacterium brumae (Prokaryotes > Bacteria > Actinomycetota > Mycolicibacterium)
Derived from the reference map by orthology, which does not show that the pathway is active here.
Only part of this genome's gene assignments is listed here.
Class: Pathway map

Carbon metabolism is the most basic aspect of life. This map presents an overall view of central carbon metabolism, where the number of carbons is shown for each compound denoted by a circle, excluding a cofactor (CoA, CoM, THF, or THMPT) that is replaced by an asterisk. The map contains carbon utilization pathways of glycolysis (map00010), pentose phosphate pathway (map00030), and citrate cycle (map00020), and six known carbon fixation pathways (map00710 and map00720) as well as some pathways of methane metabolism (map00680). The six carbon fixation pathways are: (1) reductive pentose phosphate cycle (Calvin cycle) in plants and cyanobacteria that perform oxygenic photosynthesis, (2) reductive citrate cycle in photosynthetic green sulfur bacteria and some chemolithoautotrophs, (3) 3-hydroxypropionate bi-cycle in photosynthetic green nonsulfur bacteria, two variants of 4-hydroxybutyrate pathways in Crenarchaeota called (4) hydroxypropionate-hydroxybutyrate cycle and (5) dicarboxylate-hydroxybutyrate cycle, and (6) reductive acetyl-CoA pathway in methanogenic bacteria.

Glycolysis (Embden-Meyerhof pathway), glucose => pyruvate (module M00001, complete in this genome):
1) alpha-D-Glucose => alpha-D-Glucose 6-phosphate. ATP + alpha-D-Glucose <=> ADP + alpha-D-Glucose 6-phosphate (R01786, EC 2.7.1.2). Catalysed by glucokinase: L2Z93_003282. Alternatively: Polyphosphate + alpha-D-Glucose <=> Polyphosphate + alpha-D-Glucose 6-phosphate (R02189, EC 2.7.1.63). Catalysed by polyphosphate glucokinase: L2Z93_002312.
2) alpha-D-Glucose 6-phosphate <=> D-Fructose 6-phosphate (R13199, EC 5.3.1.9). Catalysed by glucose-6-phosphate isomerase: pgi (L2Z93_000661).
3) D-Fructose 6-phosphate => D-Fructose 1,6-bisphosphate. ATP + D-Fructose 6-phosphate <=> ADP + D-Fructose 1,6-bisphosphate (R00756, EC 2.7.1.11). Catalysed by 6-phosphofructokinase 1: L2Z93_001873.
4) D-Fructose 1,6-bisphosphate <=> Glycerone phosphate + D-Glyceraldehyde 3-phosphate (R01068, EC 4.1.2.13). Catalysed by fructose-bisphosphate aldolase, class II: fbaA (L2Z93_003502).
5) Glycerone phosphate <=> D-Glyceraldehyde 3-phosphate. D-Glyceraldehyde 3-phosphate <=> Glycerone phosphate (R01015, EC 5.3.1.1). Catalysed by triosephosphate isomerase (TIM): tpiA (L2Z93_002160).
6) D-Glyceraldehyde 3-phosphate <=> 3-Phospho-D-glyceroyl phosphate. D-Glyceraldehyde 3-phosphate + Orthophosphate + NAD+ <=> 3-Phospho-D-glyceroyl phosphate + NADH + H+ (R01061, EC 1.2.1.12). Catalysed by glyceraldehyde 3-phosphate dehydrogenase (phosphorylating): gap (L2Z93_002162).
7) 3-Phospho-D-glyceroyl phosphate <=> 3-Phospho-D-glycerate. ATP + 3-Phospho-D-glycerate <=> ADP + 3-Phospho-D-glyceroyl phosphate (R01512, EC 2.7.2.3). Catalysed by phosphoglycerate kinase: L2Z93_002161.
8) 3-Phospho-D-glycerate <=> 2-Phospho-D-glycerate. 2-Phospho-D-glycerate <=> 3-Phospho-D-glycerate (R01518, EC 5.4.2.11). Catalysed by 2,3-bisphosphoglycerate-dependent phosphoglycerate mutase: L2Z93_003390.
9) 2-Phospho-D-glycerate <=> Phosphoenolpyruvate. 2-Phospho-D-glycerate <=> Phosphoenolpyruvate + H2O (R00658, EC 4.2.1.11). Catalysed by enolase 1/2/3: eno (L2Z93_000753).
10) Phosphoenolpyruvate => Pyruvate. Reaction R00200.

Pentose phosphate pathway, oxidative phase, glucose-6P => ribulose-5P (module M00006, complete in this genome):
1) beta-D-Glucose 6-phosphate => D-Glucono-1,5-lactone 6-phosphate. beta-D-Glucose 6-phosphate + NADP+ <=> D-Glucono-1,5-lactone 6-phosphate + NADPH + H+ (R02736, EC 1.1.1.363, 1.1.1.49). Catalysed by glucose-6-phosphate 1-dehydrogenase: zwf (L2Z93_001746), zwf (L2Z93_002154). Alternatively: beta-D-Glucose 6-phosphate + NAD+ <=> D-Glucono-1,5-lactone 6-phosphate + NADH + H+ (R10907, EC 1.1.1.363). Catalysed by glucose-6-phosphate 1-dehydrogenase: zwf.
2) D-Glucono-1,5-lactone 6-phosphate => 6-Phospho-D-gluconate. D-Glucono-1,5-lactone 6-phosphate + H2O <=> 6-Phospho-D-gluconate (R02035, EC 3.1.1.31). Catalysed by 6-phosphogluconolactonase: pgl (L2Z93_002156).
3) 6-Phospho-D-gluconate => D-Ribulose 5-phosphate. 6-Phospho-D-gluconate + NADP+ <=> D-Ribulose 5-phosphate + CO2 + NADPH + H+ (R01528, EC 1.1.1.44). Catalysed by 6-phosphogluconate dehydrogenase: gndA (L2Z93_003321). Alternatively: 6-Phospho-D-gluconate + NAD+ <=> D-Ribulose 5-phosphate + CO2 + NADH + H+ (R10221, EC 1.1.1.343). Catalysed by 6-phosphogluconate dehydrogenase: gndA.

Citrate cycle, second carbon oxidation, 2-oxoglutarate => oxaloacetate (module M00011, complete in this genome):
1) 2-Oxoglutarate + Enzyme N6-(lipoyl)lysine => [Dihydrolipoyllysine-residue succinyltransferase] S-succinyldihydrolipoyllysine. Reaction R00621 then R03316 or R01700.
2) [Dihydrolipoyllysine-residue succinyltransferase] S-succinyldihydrolipoyllysine => Succinyl-CoA + Enzyme N6-(dihydrolipoyl)lysine. Reaction R02570.
3) Enzyme N6-(dihydrolipoyl)lysine => Enzyme N6-(lipoyl)lysine. Enzyme N6-(dihydrolipoyl)lysine + NAD+ <=> Enzyme N6-(lipoyl)lysine + NADH + H+ (R07618, EC 1.8.1.4). Catalysed by dihydrolipoyl dehydrogenase: lpdA (L2Z93_003413).
- Alternative to steps 1-2: 2-Oxoglutarate <=> Succinyl-CoA. 2 Reduced ferredoxin + Succinyl-CoA + CO2 + 2 H+ <=> 2 Oxidized ferredoxin + 2-Oxoglutarate + CoA (R01197, EC 1.2.7.11, 1.2.7.3). Catalysed by 2-oxoglutarate/2-oxoacid ferredoxin oxidoreductase subunit alpha: L2Z93_002483; 2-oxoglutarate/2-oxoacid ferredoxin oxidoreductase subunit beta: L2Z93_002482.
4) Succinyl-CoA <=> Succinate. ATP + Succinate + CoA <=> ADP + Orthophosphate + Succinyl-CoA (R00405, EC 6.2.1.5). Catalysed by succinyl-CoA synthetase alpha subunit: sucD (L2Z93_000670); succinyl-CoA synthetase beta subunit: sucC (L2Z93_000669).
5) Succinate <=> Fumarate. Quinone + Succinate <=> Hydroquinone + Fumarate (R02164, EC 1.3.5.1). Catalysed by succinate dehydrogenase flavoprotein subunit: L2Z93_001569, sdhA (L2Z93_003061), L2Z93_003604; succinate dehydrogenase iron-sulfur subunit: L2Z93_001570, L2Z93_003062, L2Z93_003605; succinate dehydrogenase cytochrome b subunit: L2Z93_001568, sdhC (L2Z93_003059); succinate dehydrogenase membrane anchor subunit: L2Z93_003060.
6) Fumarate <=> (S)-Malate. Reaction R01082.
7) (S)-Malate => Oxaloacetate. (S)-Malate + Quinone <=> Oxaloacetate + Hydroquinone (R00361, EC 1.1.5.4). Catalysed by malate dehydrogenase (quinone): mqo (L2Z93_001185).

Glycine cleavage system (module M00621, complete in this genome):
1) Glycine + Lipoylprotein <=> [Protein]-S8-aminomethyldihydrolipoyllysine + CO2 (R03425, EC 1.4.4.2). Catalysed by glycine cleavage system P protein (glycine dehydrogenase): gcvP (L2Z93_001682).
2) [Protein]-S8-aminomethyldihydrolipoyllysine + Tetrahydrofolate <=> Dihydrolipoylprotein + 5,10-Methylenetetrahydrofolate + Ammonia (R04125, EC 2.1.2.10). Catalysed by glycine cleavage system T protein (aminomethyltransferase): gcvT (L2Z93_001390).
3) Dihydrolipoylprotein => Lipoylprotein. Dihydrolipoylprotein + NAD+ <=> Lipoylprotein + NADH + H+ (R03815, EC 1.8.1.4). Catalysed by dihydrolipoyl dehydrogenase: lpdA.
4) From the substrate of step 2: Glycine + Tetrahydrofolate => Ammonia + 5,10-Methylenetetrahydrofolate. Glycine + Tetrahydrofolate + NAD+ <=> 5,10-Methylenetetrahydrofolate + Ammonia + CO2 + NADH + H+ (R01221, EC 1.4.1.27). Catalysed by glycine cleavage system P protein (glycine dehydrogenase): gcvP; dihydrolipoyl dehydrogenase: lpdA; glycine cleavage system T protein (aminomethyltransferase): gcvT; glycine cleavage system H protein: gcvH (L2Z93_001677).

Serine biosynthesis, glycerate-3P => serine (module M00020, complete in this genome):
1) 3-Phospho-D-glycerate => 3-Phosphonooxypyruvate. 3-Phospho-D-glycerate + NAD+ <=> 3-Phosphonooxypyruvate + NADH + H+ (R01513, EC 1.1.1.95). Catalysed by D-3-phosphoglycerate dehydrogenase / 2-oxoglutarate reductase: serA (L2Z93_001081).
2) 3-Phosphonooxypyruvate => O-Phospho-L-serine. O-Phospho-L-serine + 2-Oxoglutarate <=> 3-Phosphonooxypyruvate + L-Glutamate (R04173, EC 2.6.1.52). Catalysed by phosphoserine aminotransferase: serC (L2Z93_000615).
3) O-Phospho-L-serine => L-Serine. O-Phospho-L-serine + H2O <=> L-Serine + Orthophosphate (R00582, EC 3.1.3.3). Catalysed by phosphoserine phosphatase: serB (L2Z93_002644).

Pentose phosphate pathway, non-oxidative phase, fructose-6P => ribose-5P (module M00007, complete in this genome):
1) D-Fructose 6-phosphate + D-Glyceraldehyde 3-phosphate <=> D-Erythrose 4-phosphate + D-Xylulose 5-phosphate. Reaction R01067.
2) D-Erythrose 4-phosphate + D-Fructose 6-phosphate <=> Sedoheptulose 7-phosphate + D-Glyceraldehyde 3-phosphate. Sedoheptulose 7-phosphate + D-Glyceraldehyde 3-phosphate <=> D-Erythrose 4-phosphate + D-Fructose 6-phosphate (R08575, EC 2.2.1.2). Catalysed by transaldolase: tal (L2Z93_002153).
3) Sedoheptulose 7-phosphate + D-Glyceraldehyde 3-phosphate <=> D-Ribose 5-phosphate + D-Xylulose 5-phosphate. Reaction R01641.
4) D-Xylulose 5-phosphate <=> D-Ribulose 5-phosphate. D-Ribulose 5-phosphate <=> D-Xylulose 5-phosphate (R01529, EC 5.1.3.1). Catalysed by ribulose-phosphate 3-epimerase: rpe (L2Z93_002177).
5) D-Ribulose 5-phosphate <=> D-Ribose 5-phosphate. D-Ribose 5-phosphate <=> D-Ribulose 5-phosphate (R01056, EC 5.3.1.6). Catalysed by ribose 5-phosphate isomerase B: L2Z93_002538.

Cysteine biosynthesis, serine => cysteine (module M00021, complete in this genome):
1) L-Serine => O-Acetyl-L-serine. L-Serine + Acetyl-CoA <=> O-Acetyl-L-serine + CoA (R00586, EC 2.3.1.30). Catalysed by serine O-acetyltransferase: cysE (L2Z93_002439).
2) O-Acetyl-L-serine + Hydrogen sulfide => L-Cysteine. O-Acetyl-L-serine + Hydrogen sulfide <=> L-Cysteine + Acetate (R00897, EC 2.5.1.47). Catalysed by cysteine synthase: cysK (L2Z93_002438).

Phosphate acetyltransferase-acetate kinase pathway, acetyl-CoA => acetate (module M00579, complete in this genome):
1) Acetyl-CoA <=> Acetyl phosphate. Acetyl-CoA + Orthophosphate <=> CoA + Acetyl phosphate (R00230, EC 2.3.1.8). Catalysed by phosphate acetyltransferase: pta (L2Z93_003488).
2) Acetyl phosphate <=> Acetate. ATP + Acetate <=> ADP + Acetyl phosphate (R00315, EC 2.7.2.1). Catalysed by acetate kinase: L2Z93_003487.

Reductive pentose phosphate cycle (Calvin cycle) (module M00165, partly present):
1) CO2 + D-Ribulose 1,5-bisphosphate => 3-Phospho-D-glycerate. Reaction R00024.
2) 3-Phospho-D-glycerate <=> 3-Phospho-D-glyceroyl phosphate. Reaction R01512 (L2Z93_002161), as in step 7 of module M00001.
3) 3-Phospho-D-glyceroyl phosphate <=> D-Glyceraldehyde 3-phosphate. Reaction R01061 (gap), as in step 6 of module M00001.
4) D-Glyceraldehyde 3-phosphate <=> Glycerone phosphate. Reaction R01015 (tpiA), as in step 5 of module M00001.
5) D-Glyceraldehyde 3-phosphate + Glycerone phosphate <=> D-Fructose 1,6-bisphosphate. Reaction R01068 (fbaA), as in step 4 of module M00001.
6) D-Fructose 1,6-bisphosphate => D-Fructose 6-phosphate. D-Fructose 1,6-bisphosphate + H2O <=> D-Fructose 6-phosphate + Orthophosphate (R00762, EC 3.1.3.11). Catalysed by fructose-1,6-bisphosphatase II: glpX (L2Z93_000811).
7) D-Fructose 6-phosphate + D-Glyceraldehyde 3-phosphate <=> D-Erythrose 4-phosphate + D-Xylulose 5-phosphate. Reaction R01067.
8) D-Erythrose 4-phosphate + Glycerone phosphate => Sedoheptulose 1,7-bisphosphate. Sedoheptulose 1,7-bisphosphate <=> Glycerone phosphate + D-Erythrose 4-phosphate (R01829, EC 4.1.2.13). Catalysed by fructose-bisphosphate aldolase, class II: fbaA.
9) From the product of step 7: D-Erythrose 4-phosphate + D-Fructose 6-phosphate <=> Sedoheptulose 7-phosphate + D-Glyceraldehyde 3-phosphate. Reaction R08575 (tal), as in step 2 of module M00007.
10) From the product of step 8: Sedoheptulose 1,7-bisphosphate => Sedoheptulose 7-phosphate. Reaction R01845.
11) Sedoheptulose 7-phosphate + D-Glyceraldehyde 3-phosphate <=> D-Ribose 5-phosphate + D-Xylulose 5-phosphate. Reaction R01641.
12) D-Ribose 5-phosphate <=> D-Ribulose 5-phosphate. Reaction R01056 (L2Z93_002538), as in step 5 of module M00007.
13) From the product of step 11: D-Xylulose 5-phosphate <=> D-Ribulose 5-phosphate. Reaction R01529 (rpe), as in step 4 of module M00007.
14) D-Ribulose 5-phosphate => D-Ribulose 1,5-bisphosphate. Reaction R01523.

Propanoyl-CoA metabolism, propanoyl-CoA => succinyl-CoA (module M00741, partly present):
1) Propanoyl-CoA => (S)-Methylmalonyl-CoA. ATP + Propanoyl-CoA + HCO3- <=> ADP + Orthophosphate + (S)-Methylmalonyl-CoA (R01859, EC 6.4.1.3). Catalysed by acetyl-CoA/propionyl-CoA/long-chain acyl-CoA carboxylase, biotin carboxylase, biotin carboxyl carrier protein: L2Z93_003026.
2) (S)-Methylmalonyl-CoA => (R)-Methylmalonyl-CoA. (R)-Methylmalonyl-CoA <=> (S)-Methylmalonyl-CoA (R02765, EC 5.1.99.1). Catalysed by methylmalonyl-CoA/ethylmalonyl-CoA epimerase: mce (L2Z93_001024).
3) (R)-Methylmalonyl-CoA <=> Succinyl-CoA (R00833, EC 5.4.99.2). Catalysed by methylmalonyl-CoA mutase: scpA (L2Z93_002110), mutA (L2Z93_002111).

Further reactions:
- Acetyl-CoA => Malonyl-CoA. ATP + Acetyl-CoA + HCO3- <=> ADP + Orthophosphate + Malonyl-CoA (R00742, EC 6.4.1.2). Catalysed by acetyl-CoA carboxylase biotin carboxyl carrier protein: L2Z93_002968; acetyl-CoA/propionyl-CoA/long-chain acyl-CoA carboxylase, biotin carboxylase, biotin carboxyl carrier protein: L2Z93_003026.
- 3-Hydroxypropionyl-CoA => Propenoyl-CoA. 3-Hydroxypropionyl-CoA <=> Propenoyl-CoA + H2O (R03045, EC 4.2.1.17). Catalysed by 3-hydroxyacyl-CoA dehydrogenase / enoyl-CoA hydratase / 3-hydroxybutyryl-CoA epimerase: L2Z93_000591.
- Crotonoyl-CoA <=> (S)-3-Hydroxybutanoyl-CoA. (S)-3-Hydroxybutanoyl-CoA <=> Crotonoyl-CoA + H2O (R03026, EC 4.2.1.17). Catalysed by 3-hydroxyacyl-CoA dehydrogenase / enoyl-CoA hydratase / 3-hydroxybutyryl-CoA epimerase: L2Z93_000591.
- (S)-3-Hydroxybutanoyl-CoA <=> Acetoacetyl-CoA. (S)-3-Hydroxybutanoyl-CoA + NAD+ <=> Acetoacetyl-CoA + NADH + H+ (R01975, EC 1.1.1.35). Catalysed by 3-hydroxyacyl-CoA dehydrogenase / enoyl-CoA hydratase / 3-hydroxybutyryl-CoA epimerase: L2Z93_000591.
- Acetoacetyl-CoA <=> Acetyl-CoA. 2 Acetyl-CoA <=> CoA + Acetoacetyl-CoA (R00238, EC 2.3.1.9). Catalysed by acetyl-CoA C-acetyltransferase: L2Z93_000590, L2Z93_000784, L2Z93_001025, L2Z93_003612.
- Acetyl-CoA <=> Pyruvate. 2 Reduced ferredoxin + Acetyl-CoA + CO2 + 2 H+ <=> 2 Oxidized ferredoxin + Pyruvate + CoA (R01196, EC 1.2.7.11). Catalysed by 2-oxoglutarate/2-oxoacid ferredoxin oxidoreductase subunit alpha: L2Z93_002483; 2-oxoglutarate/2-oxoacid ferredoxin oxidoreductase subunit beta: L2Z93_002482.
- Phosphoenolpyruvate => Oxaloacetate. Orthophosphate + Oxaloacetate <=> H2O + Phosphoenolpyruvate + CO2 (R00345, EC 4.1.1.31). Catalysed by phosphoenolpyruvate carboxylase: ppc (L2Z93_002158).
- (2S)-Ethylmalonyl-CoA <=> (2R)-Ethylmalonyl-CoA (R09979, EC 5.1.99.1). Catalysed by methylmalonyl-CoA/ethylmalonyl-CoA epimerase: mce.
- Acetate => Acetyl-CoA. ATP + Acetate + CoA <=> AMP + Diphosphate + Acetyl-CoA (R00235, EC 6.2.1.1). Catalysed by acetyl-CoA synthetase: acs (L2Z93_000288).
- Propanoyl-CoA => Propenoyl-CoA. Propanoyl-CoA + Oxygen <=> Propenoyl-CoA + Hydrogen peroxide (R12356, EC 1.3.3.6). Catalysed by acyl-CoA oxidase: L2Z93_001272.
- 3-Oxopropanoate => Acetyl-CoA. 3-Oxopropanoate + CoA + NAD+ <=> Acetyl-CoA + CO2 + NADH + H+ (R00705, EC 1.2.1.18, 1.2.1.27). Catalysed by malonate-semialdehyde dehydrogenase (acetylating) / methylmalonate-semialdehyde dehydrogenase: L2Z93_003199, L2Z93_003732.
- 3-Oxopropanoate => Acetyl-CoA. 3-Oxopropanoate + CoA + NADP+ <=> Acetyl-CoA + CO2 + NADPH + H+ (R00706, EC 1.2.1.18). Catalysed by malonate-semialdehyde dehydrogenase (acetylating) / methylmalonate-semialdehyde dehydrogenase: L2Z93_003199, L2Z93_003732.
- 2-Oxoglutarate <=> L-Glutamate. L-Glutamate + NADP+ + H2O <=> 2-Oxoglutarate + Ammonia + NADPH + H+ (R00248, EC 1.4.1.3). Catalysed by glutamate dehydrogenase (NAD(P)+): L2Z93_003523.
- Isocitrate => Glyoxylate. Isocitrate <=> Succinate + Glyoxylate (R00479, EC 4.1.3.1). Catalysed by isocitrate/methylisocitrate lyase: aceA (L2Z93_003409).
- (S)-Malate <=> Acetyl-CoA + Glyoxylate. (S)-Malate + CoA <=> Acetyl-CoA + H2O + Glyoxylate (R00472, EC 2.3.3.9). Catalysed by malate synthase: L2Z93_001686.
- Pyruvate => Acetyl-CoA. Pyruvate + CoA + NAD+ <=> Acetyl-CoA + CO2 + NADH + H+ (R00209, EC 1.2.1.104). Catalysed by pyruvate dehydrogenase E1 component: aceE (L2Z93_001327); dihydrolipoyl dehydrogenase: lpdA; pyruvate dehydrogenase E2 component (dihydrolipoyllysine-residue acetyltransferase): sucB (L2Z93_001387).
- Butanoyl-CoA => Crotonoyl-CoA. Butanoyl-CoA + FAD <=> FADH2 + Crotonoyl-CoA (R01175, EC 1.3.3.6). Catalysed by acyl-CoA oxidase: L2Z93_001272.
- (S)-3-Hydroxybutanoyl-CoA <=> Acetoacetyl-CoA. (S)-3-Hydroxybutanoyl-CoA + NADP+ <=> Acetoacetyl-CoA + NADPH + H+ (R01976, EC 1.1.1.157). Catalysed by 3-hydroxybutyryl-CoA dehydrogenase: L2Z93_000681, L2Z93_003408.
- 2-Oxoglutarate => Succinyl-CoA. 2-Oxoglutarate + CoA + NAD+ <=> Succinyl-CoA + CO2 + NADH + H+ (R08549, EC 1.2.1.105). Catalysed by dihydrolipoyl dehydrogenase: lpdA.
- alpha-D-Glucose 6-phosphate <=> beta-D-Fructose 6-phosphate (R02740, EC 5.3.1.9). Catalysed by glucose-6-phosphate isomerase: pgi.
- L-Serine => Ammonia + Pyruvate. L-Serine <=> Pyruvate + Ammonia (R00220, EC 4.3.1.19). Catalysed by threonine dehydratase: ilvA (L2Z93_002083).
- Ammonia => Carbamoyl phosphate. ATP + Ammonia + HCO3- <=> ADP + Carbamoyl phosphate + H2O (R00150, EC 2.7.2.2). Catalysed by carbamate kinase: arcC (L2Z93_001301).

Other genes on the map:
- prpB (L2Z93_001199): methylisocitrate lyase [K03417; EC 4.1.3.30]

Modules complete in this genome:
- Serine biosynthesis, glycerate-3P => serine (M00020)
- Cysteine biosynthesis, serine => cysteine (M00021)
- Citrate cycle, second carbon oxidation, 2-oxoglutarate => oxaloacetate (M00011)
- Glyoxylate cycle (M00012)
- Glycolysis, core module involving three-carbon compounds (M00002)
- Pentose phosphate pathway, oxidative phase, glucose-6P => ribulose-5P (M00006)
- Glycolysis (Embden-Meyerhof pathway), glucose => pyruvate (M00001)
- Pentose phosphate pathway, non-oxidative phase, fructose-6P => ribose-5P (M00007)
- Glycine cleavage system (M00621)
- Phosphate acetyltransferase-acetate kinase pathway, acetyl-CoA => acetate (M00579)
- Pyruvate oxidation, pyruvate => acetyl-CoA (M00307)
- Methylcitrate cycle (M00982)
